Lactobacillus pentosus MP-10 (Tjmoutinho/Lactobacillus): Glutathione metabolism
Organism: Lactiplantibacillus pentosus
4 reactions and 4 genes.
The model file names no subsystems; reactions are grouped by the subsystem or pathway that their identifiers have in BiGG, VMH, KEGG or MetaCyc, so a group may be only a fragment of its pathway.

reaction | equation | compartment | EC | gene rule | PMID
rxn00650_c: L-cysteinylglycine dipeptidase | H2O + Cys-Gly ⇌ Glycine + L-Cysteine | cytosol | 3.4.11.1, 3.4.11.2, 3.4.11.23 | 1028490_._4_._peg_._483 or 1028490_._4_._peg_._1805 | -
rxn00350_c: glutathione gamma-glutamylaminopeptidase | L-Glutamate + Cys-Gly → H2O + GSH | cytosol | 2.3.2.2, 3.4.19.13 | - | -
rxn00205_c: Glutathione:hydrogen-peroxide oxidoreductase | H2O2 + 2 GSH → 2 H2O + Oxidized glutathione | cytosol | 1.11.1.9 | 1028490_._4_._peg_._438 or 1028490_._4_._peg_._438 | -
rxn06060_c: Thiosulfate:thiol sulfurtransferase | 2 GSH + H2S2O3 ⇌ H+ + Sulfite + Oxidized glutathione + H2S | cytosol | 2.8.1.3 | 1028490_._4_._peg_._2311 | -

Genes: 1028490_._4_._peg_._483, 1028490_._4_._peg_._1805, 1028490_._4_._peg_._438, 1028490_._4_._peg_._2311